A KEGG organism pathway
Organism: Parasphingorhabdus cellanae (Prokaryotes > Bacteria > Alphaproteobacteria > Parasphingorhabdus)
Derived from the reference map by orthology, which does not show that the pathway is active here.
Only part of this genome's gene assignments is listed here.

[Reaction sequence 1]
(1) Sulfate => Adenylyl sulfate. ATP + Sulfate <=> Diphosphate + Adenylyl sulfate (R00529, EC 2.7.7.4). Catalysed by bifunctional enzyme CysN/CysC: cysN (J4G78_17185); sulfate adenylyltransferase subunit 2: cysD (J4G78_17190).
(2) Adenylyl sulfate => 3'-Phosphoadenylyl sulfate. ATP + Adenylyl sulfate <=> ADP + 3'-Phosphoadenylyl sulfate (R00509, EC 2.7.1.25). Catalysed by bifunctional enzyme CysN/CysC: cysN.
(3) 3'-Phosphoadenylyl sulfate => Sulfite. Thioredoxin + 3'-Phosphoadenylyl sulfate <=> Thioredoxin disulfide + Sulfite + Adenosine 3',5'-bisphosphate (R02021, EC 1.8.4.8). Catalysed by phosphoadenosine phosphosulfate reductase: J4G78_03120.
(4) Sulfite => Hydrogen sulfide. Hydrogen sulfide + 3 NADP+ + 3 H2O <=> Sulfite + 3 NADPH + 3 H+ (R00858, EC 1.8.1.2). Catalysed by sulfite reductase (NADPH) hemoprotein beta-component: J4G78_03110.

[Further reactions]
- Hydrogen sulfide => L-Cysteine. O-Acetyl-L-serine + Hydrogen sulfide <=> L-Cysteine + Acetate (R00897, EC 2.5.1.47). Catalysed by cysteine synthase: J4G78_09760, J4G78_15330, cysK (J4G78_17715).

Name of this pathway: Sulfur cycle - Parasphingorhabdus cellanae
KEGG pathway parj01320
Class: Pathway map

[Modules complete in this genome]
- Cysteine biosynthesis, serine => cysteine (M00021)
